One subsystem of Methylacidiphylum fumariolicum Pic - GEMv1.0.2 (cristalzucsd/Methylacidiphilum_fumariolicum), a genome-scale metabolic model of an organism or community that the file does not name: 6 reactions and 8 genes.
The model file names no subsystems; reactions are grouped by the subsystem or pathway that their identifiers have in BiGG, VMH, KEGG or MetaCyc, so a group may be only a fragment of its pathway.

1. Succinyl-CoA synthetase (ADP-forming), EC 6.2.1.5
   ATP + CoA + succinate <-> ADP + phosphate + succinyl-CoA  (cytosol)
   Genes: sucC or sucD

2. Malate dehydrogenase, EC 1.1.1.37
   (S)-malate + NAD+ <-> NADH + oxaloacetate + H+  (cytosol)
   Genes: mdh

3. Citrate synthase, EC 2.3.3.1, 2.3.3.16
   acetyl-CoA + oxaloacetate + H2O -> citrate + CoA + H+  (cytosol)
   Genes: KZZ20_RS01355

4. Aconitate hydratase, EC 4.2.1.3
   citrate <-> D-threo-isocitrate  (cytosol)
   Genes: acnA or KZZ20_RS09995

5. 2-Oxogluterate dehydrogenase, EC 1.2.1.105
   CoA + NAD+ + 2-oxoglutarate -> CO2 + NADH + succinyl-CoA  (cytosol)
   Genes: KZZ20_RS08035

6. Fumarase, EC 4.2.1.2
   (S)-malate <-> fumarate + H2O  (cytosol)
   Genes: fumC

Genes: sucC, sucD, mdh, KZZ20_RS08035, KZZ20_RS01355, acnA, KZZ20_RS09995, fumC

Subsystem: Citric Acid Cycle